Path2Models BMID000000142203: Tyrosine metabolism
Organism: Bacillus thuringiensis HD-771
15 reactions and 11 genes.
The model assigns no subsystems; reactions are grouped by the KEGG pathway of their KEGG reaction, so a group may be only a fragment of its pathway. Arrows are two-way because the pipeline did not curate directions.

reaction | equation | compartment | EC | gene rule | PMID
Succinate-semialdehyde:NADP+ oxidoreductase | 2 H(+) + succinate(2-) + NADPH ⇌ 4-oxobutanoate + H2O + NADP(+) | intracellular | 1.2.1.16, 1.2.1.79 | BTG_19310 | -
Succinate-semialdehyde:NAD+ oxidoreductase | 2 H(+) + NADH(2-) + succinate(2-) ⇌ 4-oxobutanoate + H2O + NAD(+) | intracellular | 1.2.1.16, 1.2.1.24 | BTG_19310 | -
3,4-dihydroxyphenylethyleneglycol:NAD+ oxidoreductase | 3,4-dihydroxyphenylethyleneglycol + NAD(+) ⇌ H(+) + NADH(2-) + 3,4-dihydroxymandelaldehyde | intracellular | 1.1.1.1 | BTG_03760 or BTG_08775 or BTG_27220 | -
4-[(1R)-2-Amino-1-hydroxyethyl]-1,2-benzenediol:oxygen oxidoreductase(deaminating)(flavin-containing) | H(+) + H2O + dioxygen + noradrenaline ⇌ H(+) + NH4(+) + 3,4-dihydroxymandelaldehyde + hydrogen peroxide | intracellular | 1.4.3.4 | BTG_09870 or BTG_10320 | -
4-[(1R)-1-Hydroxy-2-(methylamino)ethyl]-1,2-benzenediol:oxygen oxidoreductase(deaminating)(flavin-containing) | H2O + R-adrenaline + dioxygen ⇌ 3,4-dihydroxymandelaldehyde + hydrogen peroxide + methylammonium | intracellular | 1.4.3.4 | BTG_09870 or BTG_10320 | -
L-Metanephrine:oxygen oxidoreductase (deaminating) (flavin-containing) | H(+) + H2O + dioxygen + Metanephrine ⇌ H(+) + 3-methoxy-4-hydroxyphenylglycolaldehyde + hydrogen peroxide + methylammonium | intracellular | 1.4.3.4 | BTG_09870 or BTG_10320 | -
L-Normetanephrine:oxygen oxidoreductase (deaminating) (copper-containing) | H2O + dioxygen + L-Normetanephrine ⇌ NH4(+) + 3-methoxy-4-hydroxyphenylglycolaldehyde + hydrogen peroxide | intracellular | 1.4.3.4 | BTG_09870 or BTG_10320 | -
4-(2-Aminoethyl)-1,2-benzenediol:oxygen oxidoreductase(deaminating)(flavin-containing) | H2O + dopamine + dioxygen ⇌ 3,4-dihydroxyphenylacetaldehyde + NH4(+) + hydrogen peroxide | intracellular | 1.4.3.21, 1.4.3.4, 1.4.3.6, 1.4.9.2 | BTG_09870 or BTG_10320 | -
3-Methoxytyramine:oxygen oxidoreductase (deaminating) (copper-containing) | H2O + 3-methoxytyramine + dioxygen ⇌ NH4(+) + hydrogen peroxide + (4-hydroxy-3-methoxyphenyl)acetaldehyde | intracellular | 1.4.3.4 | BTG_09870 or BTG_10320 | -
Tyramine:oxygen oxidoreductase(deaminating)(flavin-containing) | H2O + dioxygen + tyramine ⇌ NH4(+) + hydrogen peroxide + (4-hydroxyphenyl)acetaldehyde | intracellular | 1.4.3.21, 1.4.3.22, 1.4.3.4, 1.4.3.6, 1.4.9.2 | BTG_09870 or BTG_10320 | -
L-Tyrosine:oxygen oxidoreductase (deaminating) | H(+) + H2O + dioxygen + L-tyrosine zwitterion ⇌ H(+) + NH4(+) + 3-(4-hydroxyphenyl)pyruvate + hydrogen peroxide | intracellular | 1.4.3.2 | BTG_04630 or BTG_13015 or BTG_13150 | -
4-Hydroxyphenylpyruvate:oxygen oxidoreductase (hydroxylating,decarboxylating) | CO(2) + homogentisate ⇌ 3-(4-hydroxyphenyl)pyruvate + dioxygen | intracellular | 1.13.11.27 | BTG_19790 | -
L-tyrosine:2-oxoglutarate aminotransferase | 2-oxoglutarate + L-tyrosine zwitterion ⇌ 3-(4-hydroxyphenyl)pyruvate + L-glutamate | intracellular | 2.6.1.1, 2.6.1.5, 2.6.1.57, 2.6.1.9 | BTG_13015 or BTG_04630 or BTG_13150 | -
L-tyrosine:pyruvate aminotransferase | pyruvate + L-tyrosine zwitterion ⇌ 3-(4-hydroxyphenyl)pyruvate + L-alanine zwitterion | intracellular | 2.6.1.58 | BTG_04630 or BTG_13015 or BTG_13150 | -
Homogentisate:oxygen 1,2-oxidoreductase (decyclizing) | H(+) + 4-maleylacetoacetate ⇌ homogentisate + dioxygen | intracellular | 1.13.11.5 | BTG_19780 | -